output_orthofinder_from_IAI1 (PaulineGHG/aucomana): mixed acid fermentation
Organism: an organism or community that the file does not name
16 reactions and 37 genes.

reaction | equation | compartment | EC | gene rule | PMID
ACETATEKIN-RXN: phosphoribosylglycinamide formyltransferase 2 | ATP + acetate <-> ADP + acetyl phosphate | cytosol | - | (CP000802_1_3302) or (CP000802_1_1935) or (CP000802_1_2435) | -
PHOSACETYLTRANS-RXN: phosphate acetyltransferase | phosphate + acetyl-CoA <-> acetyl phosphate + CoA | cytosol | - | (CP000802_1_2436) or (CP000802_1_2581) or (CP000802_1_2576) | -
ALCOHOL-DEHYDROG-RXN: alcohol dehydrogenase, 1-propanol preferring | ethanol + NAD+ <-> acetaldehyde + NADH + H+ | cytosol | - | (CP000802_1_3797) or (CP000802_1_2571) or (CP000802_1_0421) or (CP000802_1_1343) or (CP000802_1_1556) | -
ACETALD-DEHYDROG-RXN: putative aldehyde dehydrogenase, ethanolamine utilization protein | acetaldehyde + CoA + NAD+ <-> acetyl-CoA + NADH + H+ | cytosol | - | (CP000802_1_2573) or (CP000802_1_1343) or (CP000802_1_0415) | -
CITSYN-RXN: citrate synthase | acetyl-CoA + H2O + oxaloacetate -> citrate + CoA + H+ | cytosol | - | (CP000802_1_0766) or (CP000802_1_0398) | -
ACONITATEDEHYDR-RXN: bifunctional aconitate hydratase 2 and 2-methylisocitrate dehydratase | citrate <-> cis-aconitate + H2O | cytosol | - | (CP000802_1_0122) or (CP000802_1_1380) | -
ACONITATEHYDR-RXN: cis-aconitate hydratase | cis-aconitate + H2O <-> D-threo-isocitrate | cytosol | - | (CP000802_1_0122) or (CP000802_1_1380) | -
ISOCITDEH-RXN: isocitrate dehydrogenase, specific for NADP+; e14 prophage | D-threo-isocitrate + NADP+ <-> 2-oxoglutarate + CO2 + NADPH | cytosol | - | CP000802_1_1251 | -
PYRUVFORMLY-RXN: pyruvate formate lyase I | formate + acetyl-CoA <-> pyruvate + CoA | cytosol | - | (CP000802_1_3301) or (CP000802_1_1006) or (CP000802_1_2727) | -
DLACTDEHYDROGNAD-RXN: fermentative D-lactate dehydrogenase, NAD-dependent | (R)-lactate + NAD+ <-> pyruvate + NADH + H+ | cytosol | - | (CP000802_1_1462) or (CP000802_1_2258) | -
FHLMULTI-RXN: formate hydrogenlyase complex iron-sulfur protein | H+ + formate -> CO2 + H2 | cytosol | - | (CP000802_1_2851) or (CP000802_1_2847) | -
FUMHYDR-RXN: anaerobic class I fumarate hydratase (fumarase B) | (S)-malate <-> H2O + fumarate | cytosol | - | (CP000802_1_1679) or (CP000802_1_1678) or (CP000802_1_4362) | -
R601-RXN: fumarate reductase (anaerobic) | a menaquinol + fumarate <-> a menaquinone + succinate | cytosol | - | (CP000802_1_4397) or (CP000802_1_4394) or (CP000802_1_4395) or (CP000802_1_4396) | -
MALATE-DEH-RXN: malate dehydrogenase, (decarboxylating, NAD-requiring) (malic enzyme) | (S)-malate + NAD+ <-> oxaloacetate + NADH + H+ | cytosol | - | (CP000802_1_3427) or (CP000802_1_1557) | -
PEPCARBOX-RXN: phosphoenolpyruvate carboxylase | phosphoenolpyruvate + hydrogencarbonate -> phosphate + oxaloacetate | cytosol | - | CP000802_1_4189 | -
PEPDEPHOS-RXN: pyruvate kinase I | phosphoenolpyruvate + ADP + H+ -> pyruvate + ATP | cytosol | - | (CP000802_1_1749) or (CP000802_1_1941) | -